One subsystem of AGORA2 Mycobacterium abscessus 3A 0122 R, a genome-scale metabolic model of Mycobacterium abscessus 3A 0122 R, version 2.01: 3 reactions and 3 genes.
Reactions are grouped by the subsystem they have in other AGORA2 strains.

reaction | equation | compartment | EC | gene rule | PMID
salicylate,NADH:oxygen oxidoreductase | 4-Hydroxymethylsalicylate + 2 proton + Nicotinamide adenine dinucleotide - reduced + O2 => 4-Hydroxymethylcatechol + Carbon dioxide + Water + Nicotinamide adenine dinucleotide | cytoplasm | 1.14.13.1 | HJ87_RS23630 or HJ87_RS08710 or HJ87_RS14265 | -
salicylate,NADH:oxygen oxidoreductase | 2 proton + m-Cresotic acid + Nicotinamide adenine dinucleotide - reduced + O2 => 4-Methylcatechol + Carbon dioxide + Water + Nicotinamide adenine dinucleotide | cytoplasm | 1.14.13.1 | HJ87_RS23630 or HJ87_RS08710 or HJ87_RS14265 | -
salicylate,NADH:oxygen oxidoreductase | 3-Methylsalicylate + 2 proton + Nicotinamide adenine dinucleotide - reduced + O2 => 3-Methylcatechol + Carbon dioxide + Water + Nicotinamide adenine dinucleotide | cytoplasm | 1.14.13.1 | HJ87_RS08710 or HJ87_RS14265 or HJ87_RS23630 | -

Genes: HJ87_RS23630, HJ87_RS08710, HJ87_RS14265

Subsystem: Naphthalene degradation